One subsystem of AGORA2 Escherichia coli B str REL606, a genome-scale metabolic model of Escherichia coli B str REL606, version 2.01: 4 reactions and 3 genes.

1. Dimethylallyltranstransferase, EC 2.5.1.1
   Dimethylallyl diphosphate + Isopentenyl diphosphate → Geranyl diphosphate + Diphosphate  (cytosol)
   Genes: unknown genes and ECB_RS16130 and ECB_RS01935
   Rhea 22411; KEGG R01658; MetaNetX MNXR97512

2. Geranyltranstransferase, EC 2.5.1.10
   Geranyl diphosphate + Isopentenyl diphosphate → Farnesyl diphosphate + Diphosphate  (cytosol)
   Genes: unknown genes and ECB_RS01935 and ECB_RS16130) or ECB_RS01935
   Rhea 19364; KEGG R02003; MetaNetX MNXR99634

3. Farnesyltranstransferase, EC 2.5.1.29
   Farnesyl diphosphate + Isopentenyl diphosphate → 2-trans,6-trans,10-trans-geranylgeranyl diphosphate(3-) + Diphosphate  (cytosol)
   Genes: ECB_RS16130
   MetaNetX MNXR55435

4. Farnesyltranstransferase (Trans, Trans, Cis-Geranylgeranyl Diphosphate-Generating), EC 2.5.1.-
   Farnesyl diphosphate + Isopentenyl diphosphate → Diphosphate + trans,trans,cis-Geranylgeranyl diphosphate  (cytosol)
   Genes: ECB_RS00895
   MetaNetX MNXR99666

Genes: ECB_RS16130, ECB_RS01935, ECB_RS00895

Subsystem: Cholesterol metabolism